One subsystem of AGORA2 Aeromonas veronii AER397, a genome-scale metabolic model of Aeromonas veronii AER397, version 2.01: 25 reactions and 20 genes.

reaction | equation | compartment | EC | gene rule | PMID
Chorismate pyruvate lyase | chorismate => 4-hydroxybenzoate + Pyruvate | cytosol | 4.1.3.40 | 1073384.3.3836_1.peg | -
Hydroxybenzoate octaprenyltransferase | 4-hydroxybenzoate + all-trans-Octaprenyl diphosphate => 3-Octaprenyl-4-hydroxybenzoate + Diphosphate | cytosol | 2.5.1.39 | 1073384.3.3837_4.peg | -
Octaprenyl-hydroxybenzoate decarboxylase | 3-Octaprenyl-4-hydroxybenzoate + H+ => 2-Octaprenylphenol + CO2 | cytosol | 4.1.1.- | 1073384.3.3768_6.peg | -
R04987 | 2-Octaprenylphenol + H+ + NADPH + O2 => 2-Octaprenyl-6-hydroxyphenol + H2O + NADP+ | cytosol | 1.14.13.- | 1073384.3.2202.peg or 1073384.3.2767.peg | -
2-octaprenyl-6-hydroxyphenol methylase | 2-Octaprenyl-6-hydroxyphenol + S-Adenosyl-L-methionine => 2-Octaprenyl-6-methoxyphenol + S-Adenosyl-L-homocysteine + H+ | cytosol | 2.1.1.222, 2.1.1.64 | 1073384.3.1817_11.peg or 1073384.3.1817_11.peg | -
2-octaprenyl-6-methoxyphenol hydroxylase | 2-Octaprenyl-6-methoxyphenol + O2 => 2-Octaprenyl-6-methoxy-1,4-benzoquinone + H2O | cytosol | 1.14.13.- | 1073384.3.2203.peg | -
2-octaprenyl-6-methoxyphenol hydroxylase (anaerobic) | 2-Octaprenyl-6-methoxyphenol + 2 ATP + 3 H2O + NAD+ => 2-Octaprenyl-6-methoxy-1,4-benzoquinol + 2 ADP + 3 H+ + NADH + 2 phosphate | cytosol | 1.14.13.- | - | -
2-Octaprenyl-6-methoxy-benzoquinol methylase | 2-Octaprenyl-6-methoxy-1,4-benzoquinol + S-Adenosyl-L-methionine => 2-Octaprenyl-3-methyl-6-methoxy- 1,4-benzoquinol + S-Adenosyl-L-homocysteine + H+ | cytosol | 2.1.1.201 | - | -
2-Octaprenyl-3-methyl-6-methoxy-1,4-benzoquinol hydroxylase (anaerobic) | 2-Octaprenyl-3-methyl-6-methoxy- 1,4-benzoquinol + 2 ATP + 3 H2O + NAD+ => 2-Octaprenyl-3-methyl-5-hydroxy-6-methoxy-1,4-benzoquinol + 2 ADP + 3 H+ + NADH + 2 phosphate | cytosol | 1.14.13.- | - | -
3-Dimethylubiquinonol 3-methyltransferase | 2-Octaprenyl-3-methyl-5-hydroxy-6-methoxy-1,4-benzoquinol + S-Adenosyl-L-methionine => S-Adenosyl-L-homocysteine + H+ + Ubiquinol-8 | cytosol | 2.1.1.64 | - | -
S-adenosylmethione:2-demthylmenaquinone methyltransferase (menaquinone 8) | 2-Demethylmenaquinone 8 + S-Adenosyl-L-methionine <=> S-Adenosyl-L-homocysteine + H+ + Menaquinone 8 | cytosol | - | 1073384.3.3748.peg | -
3-demethylubiquinone-9 3-o-methyltransferase | S-Adenosyl-L-methionine + 2-Octaprenyl-3-methyl-5-hydroxy-6-methoxy-1,4-benzoquinone <=> S-Adenosyl-L-homocysteine + Ubiquinone-8 | cytosol | 2.1.1.64 | 1073384.3.1817_11.peg or 1073384.3.1817_11.peg | -
2-Octaprenylphenol hydroxylase (anaerobic) | 2-Octaprenylphenol + 2 ATP + 3 H2O + NAD+ => 2-Octaprenyl-6-hydroxyphenol + 2 ADP + 3 H+ + NADH + 2 phosphate | cytosol | - | - | -
isochorismate synthase | chorismate <=> Isochorismate | cytosol | 5.4.99.6 | 1073384.3.3207.peg | -
2-succinyl-5-enolpyruvyl-6-hydroxy-3-cyclohexene-1-carboxylic-acid synthase | 2-Oxoglutarate + H+ + Isochorismate => 2-Succinyl-5-enolpyruvyl-6-hydroxy-3-cyclohexene-1-carboxylate + CO2 | cytosol | 2.2.1.9 | 1073384.3.3208.peg | -
2-succinyl-6-hydroxy-2,4-cyclohexadiene-1-carboxylate synthase | 2-Succinyl-5-enolpyruvyl-6-hydroxy-3-cyclohexene-1-carboxylate => 2-Succinyl-6-hydroxy-2,4-cyclohexadiene-1-carboxylate + Pyruvate | cytosol | 4.2.99.20 | 1073384.3.3209.peg | -
O-succinylbenzoate-CoA synthase | 2-Succinyl-6-hydroxy-2,4-cyclohexadiene-1-carboxylate => H2O + o-Succinylbenzoate | cytosol | 4.2.1.- | 1073384.3.3211.peg | -
o-succinylbenzoate-CoA ligase | ATP + CoA + o-Succinylbenzoate => AMP + Diphosphate + O-Succinylbenzoyl-CoA | cytosol | 6.2.1.26 | 1073384.3.3212.peg | -
1,4-dihydroxy-2-naphthoyl-CoA synthase | H+ + O-Succinylbenzoyl-CoA => 1,4-Dihydroxy-2-naphthoyl-CoA + H2O | cytosol | - | HMPREF1169_RS16125 or (WP_005351387.1 or HMPREF1169_RS07500) | -
1,4-dihydroxy-2-naphthoyl-CoA hydrolase | 1,4-Dihydroxy-2-naphthoyl-CoA + H2O => CoA + 1,4-Dihydroxy-2-naphthoate + H+ | cytosol | - | 1073384.3.2124.peg | -
1,4-dihydroxy-2-naphthoate octaprenyltransferase (EC 2.5.1.74) | 1,4-Dihydroxy-2-naphthoate + Phytyl diphosphate <=> CO2 + Demethylphylloquinone + H+ + Diphosphate | cytosol | 2.5.1.74 | WP_005354930.1 | -
1,4-dihydroxy-2-naphthoate octaprenyltransferase | 1,4-Dihydroxy-2-naphthoate + all-trans-Octaprenyl diphosphate => 2-Demethylmenaquinone 8 + CO2 + H+ + Diphosphate | cytosol | - | 1073384.3.3206.peg | -
1,4-dihydroxy-2-naphthoate octaprenyltransferase | 1,4-Dihydroxy-2-naphthoate + H+ + all-trans-Octaprenyl diphosphate => 2-Demethylmenaquinol 8 + CO2 + Diphosphate | cytosol | 2.5.1.74 | WP_005354930.1 | -
S-adenosylmethione:2-demthylmenaquinole methyltransferase (menaquinone 8) | 2-Demethylmenaquinol 8 + S-Adenosyl-L-methionine => S-Adenosyl-L-homocysteine + H+ + Menaquinol 8 | cytosol | 2.1.1.163 | - | -
naphthoate synthase | O-Succinylbenzoyl-CoA => CoA + 1,4-Dihydroxy-2-naphthoate | cytosol | 4.1.3.36 | 1073384.3.3210.peg | -

Subsystem: Ubiquinone and other terpenoid-quinone biosynthesis